Citric Acid Cycle in Treponema succinifaciens DSM 2489
Subsystem of EMBL GEMs Treponema succinifaciens DSM 2489, a genome-scale metabolic model of Treponema succinifaciens DSM 2489. It holds 7 reactions and 5 genes.
The model file names no subsystems; reactions are grouped by the subsystem or pathway that their identifiers have in BiGG, VMH, KEGG or MetaCyc, so a group may be only a fragment of its pathway.

reaction | equation | compartment | EC | gene rule | PMID
FUM: Fumarase | Fumarate + H2O ⇌ L-Malate | cytosol | 4.2.1.2 | fumC [WP_013701508_1] | -
MDH: Malate dehydrogenase | L-Malate + NAD+ ⇌ H+ + NADH + Oxaloacetate | cytosol | 1.1.1.37 | TRESU_RS06720 [WP_013701507_1] | -
CS: Citrate synthase | Acetyl-CoA + H2O + Oxaloacetate → Citrate + CoA + H+ | cytosol | 2.3.3.3 | TRESU_RS03100 [WP_013700857_1] | -
ACONT: Aconitase | Citrate ⇌ Isocitrate | cytosol | 4.2.1.3 | TRESU_RS02735 [WP_013700788_1] | -
ACONTb: Aconitase (half-reaction B, Isocitrate hydro-lyase) | Cis-Aconitate + H2O ⇌ Isocitrate | cytosol | 4.2.1.3 | TRESU_RS02735 [WP_013700788_1] | -
ICDHyr: Isocitrate dehydrogenase (NADP) | Isocitrate + NADP+ ⇌ 2-Oxoglutarate + CO2 + NADPH | cytosol | 1.1.1.42 | TRESU_RS02010 [WP_013700653_1] | -
ACONTa: Aconitase (half-reaction A, Citrate hydro-lyase) | Citrate ⇌ Cis-Aconitate + H2O | cytosol | 4.2.1.3 | TRESU_RS02735 [WP_013700788_1] | -

Genes: TRESU_RS02735, TRESU_RS03100, fumC, TRESU_RS02010, TRESU_RS06720